CoA synthesis in Escherichia coli 94 0618
Subsystem of AGORA2 Escherichia coli 94 0618, a genome-scale metabolic model of Escherichia coli 94 0618, version 2.01. It holds 13 reactions and 12 genes.

1. ATP:Pantothenate 4-Phosphotransferase, EC 2.7.1.33
   ATP + pantetheine ⇌ ADP + proton + Pantetheine 4-phosphate  (cytosol)
   Genes: 1005405.3.4870_7.peg

2. Phosphopantetheine Adenylyltransferase (Ec 2.7.7.3)
   ATP + proton + Pantetheine 4-phosphate → Dephospho-CoA + Diphosphate  (cytosol)
   Genes: 1005405.3.4464_15.peg

3. Dephospho Coenzyme A Kinase, EC 2.7.1.24
   ATP + Dephospho-CoA → ADP + Coenzyme A + proton  (cytosol)
   Genes: 1005405.3.193_12.peg

4. 2 dehydropantoate formaldehyde lyase 3 methyl 2 oxobutanoate forming
   2-Dehydropantoate ⇌ 3-methyl-2-oxobutanoate + formaldehyde  (cytosol)
   Genes: BD84_RS01950

5. 3-methyl-2-oxobutanoate hydroxymethyltransferase, EC 2.1.2.11
   3-methyl-2-oxobutanoate + Water + 5,10-Methylenetetrahydrofolate → 2-Dehydropantoate + 5,6,7,8-Tetrahydrofolate  (cytosol)
   Genes: 1005405.3.227.peg

6. 2-dehydropantoate 2-reductase, EC 1.1.1.169
   2-Dehydropantoate + proton + Nicotinamide adenine dinucleotide phosphate - reduced → Nicotinamide adenine dinucleotide phosphate + (R)-Pantoate  (cytosol)
   Genes: 1005405.3.585.peg

7. pantothenate synthase, EC 6.3.2.1
   beta-alanine + ATP + (R)-Pantoate → AMP + proton + (R)-Pantothenate + Diphosphate  (cytosol)
   Genes: 1005405.3.226.peg

8. Pantothenate Kinase, EC 2.7.1.33
   ATP + (R)-Pantothenate → D-4-Phosphopantothenate + ADP + proton  (cytosol)
   Genes: 1005405.3.4870_7.peg

9. Phosphopantothenate-Cysteine Ligase, EC 6.3.2.-, 6.3.2.5
   D-4-Phosphopantothenate + ATP + L-cysteine → N-((R)-4-Phosphopantothenoyl)-L-cysteine + AMP + proton + Diphosphate  (cytosol)
   Genes: BD84_RS03965

10. Phosphopantothenoylcysteine Decarboxylase, EC 4.1.1.36
   N-((R)-4-Phosphopantothenoyl)-L-cysteine + proton → Carbon dioxide + Pantetheine 4-phosphate  (cytosol)
   Genes: 1005405.3.4469.peg

11. (R)-4-Phosphopantothenate:L-Cysteine Ligase Ec:6.3.2.5
   D-4-Phosphopantothenate + CTP + L-cysteine → N-((R)-4-Phosphopantothenoyl)-L-cysteine + CMP + proton + Diphosphate  (cytosol)
   Genes: 1005405.3.4469.peg

12. acyl-carrier protein synthase, EC 2.7.8.7
   apoprotein + Coenzyme A → acyl carrier protein + proton + adenosine 3,5-bismonophosphate(4-)  (cytosol)
   Genes: BD84_RS09170 or BD84_RS18315

13. [acyl-carrier-protein] phosphodiesterase, EC 3.1.4.14
   acyl carrier protein + Water → apoprotein + proton + Pantetheine 4-phosphate  (cytosol)
   Genes: BD84_RS22130